Organism: Serratia marcescens subsp. marcescens Db11
Category: Metabolite Pathway / Metabolic
Propagated by homology from SMP0653518

Summary:
The metabolism of 1-Acyl-sn-glycero-3-phosphoethanolamine compounds represents a tightly coordinated sequence of biosynthetic and degradative processes that connect lipid metabolism with central carbon pathways such as glycolysis. The pathway typically begins with the formation of glycerol 3-phosphate, generated through the NADPH-dependent reduction of dihydroxyacetone phosphate (DHAP) by glycerol-3-phosphate dehydrogenase, linking the lipid pathway to glycolytic intermediates. This glycerol 3-phosphate then serves as a foundational scaffold for phospholipid biosynthesis. In the first acylation step, glycerol-3-phosphate acyltransferase transfers an acyl group from a corresponding acyl-CoA (such as lauroyl-, myristoyl-, or palmitoyl-CoA) to the sn-1 position, producing a lysophosphatidic acid (LysoPA) species. A second acyl chain, typically unsaturated, is added at the sn-2 position by 1-acylglycerol-3-phosphate O-acyltransferase, forming a fully acylated phosphatidic acid (PA). This PA is then activated by CDP-diglyceride synthetase using cytidine triphosphate (CTP) to yield CDP-diacylglycerol (CDP-DG), a key intermediate in the biosynthesis of phospholipids. Through the action of phosphatidylserine synthase, L-serine is incorporated to form phosphatidylserine (PS), which is subsequently decarboxylated by phosphatidylserine decarboxylase to produce phosphatidylethanolamine (PE). This PE can then undergo N-acylation of its ethanolamine headgroup, catalyzed by phospholipase A1, which transfers an additional acyl group (often saturated) from an acyl-CoA to form 1-Acyl-sn-glycero-3-phosphoethanolamine (N-acyl-PE). At this point, the N-acyl-PE molecule may function as a membrane-associated signaling or structural lipid. However, it can also be routed back into central metabolism. Glycerophosphoryl diester phosphodiesterase hydrolyzes the compound to yield 1-acyl-sn-glycerol 3-phosphate, ethanolamine, and a proton. The liberated ethanolamine is further catabolized by ethanolamine ammonia-lyase, which converts it into acetaldehyde and ammonia. Acetaldehyde is then oxidized by acetaldehyde dehydrogenase in the presence of NAD⁺ and Coenzyme A to form acetyl-CoA, a core metabolic intermediate that feeds directly into the TCA cycle or glycolysis via the acetyl-CoA.

Pathway: 2-Acyl-sn-glycero-3-phosphoethanolamine (N-C16:0) metabolism (SMP0698972)